Retinol metabolism in Lactiplantibacillus plantarum
Subsystem of Lactobacillus plantarum strain 2003wt genome assembly (Tjmoutinho/Lactobacillus), a genome-scale metabolic model of Lactiplantibacillus plantarum. It holds 4 reactions and 6 genes.
The model file names no subsystems; reactions are grouped by the subsystem or pathway that their identifiers have in BiGG, VMH, KEGG or MetaCyc, so a group may be only a fragment of its pathway.

- Palmitoyl-CoA + Retinol <=> CoA + Retinol palmitate in the cytosol. Palmitoyl-CoA:retinol O-acyltransferase (EC 2.3.1.76), encoded by 1590_._550_._peg_._1283.
- Retinol + Acyl-CoA <=> CoA + H+ + Retinyl ester in the cytosol. Acyl-CoA:retinol O-acyltransferase (EC 2.3.1.76), encoded by 1590_._550_._peg_._1283.
- NAD + Retinol <=> NADH + H+ + Retinal in the cytosol. Retinol:NAD+ oxidoreductase (EC 1.1.1.1, 1.1.1.105), encoded by 1590_._550_._peg_._2156 or 1590_._550_._peg_._2194 or 1590_._550_._peg_._2722 or 1590_._550_._peg_._2910 or 1590_._550_._peg_._3181.
- Palmitoyl-CoA + 11-cis-Retinol <=> CoA + 11-cis-Retinyl palmitate in the cytosol. Palmitoyl-CoA:retinol O-acyltransferase (EC 2.3.1.76), encoded by 1590_._550_._peg_._1283.

Genes: 1590_._550_._peg_._1283, 1590_._550_._peg_._2156, 1590_._550_._peg_._2194, 1590_._550_._peg_._2722, 1590_._550_._peg_._2910, 1590_._550_._peg_._3181